# Vitamin B6 metabolism - Dehalobacter sp. DCA
KEGG pathway ded00750
Organism: Dehalobacter sp. DCA (Prokaryotes > Bacteria > Clostridia > Dehalobacter)
Genes are placed on KEGG's reference pathway by orthology. The organism may not use every step.
Class: Metabolism > Metabolism of cofactors and vitamins

Reactions:
- 2-Oxo-3-hydroxy-4-phosphobutanoate <=> O-Phospho-4-hydroxy-L-threonine. O-Phospho-4-hydroxy-L-threonine + 2-Oxoglutarate <=> 2-Oxo-3-hydroxy-4-phosphobutanoate + L-Glutamate (R05085, EC 2.6.1.52). Catalysed by phosphoserine aminotransferase: DHBDCA_p2028.
- D-Ribose 5-phosphate + D-Glyceraldehyde 3-phosphate + L-Glutamine => Pyridoxal phosphate. D-Ribose 5-phosphate + D-Glyceraldehyde 3-phosphate + L-Glutamine <=> Pyridoxal phosphate + L-Glutamate + 3 H2O + Orthophosphate (R10089, EC 4.3.3.6). Catalysed by pyridoxal 5'-phosphate synthase pdxS subunit: DHBDCA_p1741, pdxS (DHBDCA_p7); pyridoxal 5'-phosphate synthase pdxT subunit: pdxT (DHBDCA_p8).
- O-Phospho-4-hydroxy-L-threonine => 4-Hydroxy-L-threonine. O-Phospho-4-hydroxy-L-threonine + H2O <=> 4-Hydroxy-L-threonine + Orthophosphate (R05086, EC 4.2.3.1). Catalysed by threonine synthase: DHBDCA_p372.

Modules complete in this genome:
- Pyridoxal phosphate biosynthesis, R5P + glyceraldehyde-3P + glutamine => pyridoxal-P (M00916)
